Cardiolipin Biosynthesis CL(18:1(11Z)/18:1(11Z)/18:1(11Z)/18:1(11Z)) (SMP0081737, PW082753)

Organism: Arabidopsis thaliana
Category: Metabolic

Summary:
Cardiolipin (CL) is an important component of the inner mitochondrial membrane, and it is essential for the optimal function of numerous enzymes that are involved in mitochondrial energy metabolism (Wikipedia). Cardiolipin biosynthesis occurs mainly in the mitochondria. All membrane-localized enzymes are coloured dark green in the image. First, dihydroxyacetone phosphate (or glycerone phosphate) from glycolysis is used by the chloroplastic enzyme glycerol-3-phosphate dehydrogenase [NAD(+)] to synthesize sn-glycerol 3-phosphate. Second, the mitochondrial enzyme glycerol-3-phosphate acyltransferase esterifies an acyl-group to the sn-1 position of sn-glycerol 3-phosphate to form 1-acyl-sn-glycerol 3-phosphate (lysophosphatidic acid or LPA). Third, the enzyme 1-acyl-sn-glycerol-3-phosphate acyltransferase converts LPA into phosphatidic acid (PA or 1,2-diacyl-sn-glycerol 3-phosphate) by esterifying an acyl-group to the sn-2 position of the glycerol backbone. PA is then transferred to the inner mitochondrial membrane to continue cardiolipin synthesis. Fourth, magnesium-dependent phosphatidate cytidylyltransferase catalyzes the conversion of PA into CDP-diacylglycerol. Fifth, CDP-diacylglycerol--glycerol-3-phosphate 3-phosphatidyltransferase synthesizes phosphatidylglycerophosphate (PGP). Sixth, phosphatidylglycerophosphatase and protein-tyrosine phosphatase dephosphorylates PGP to form phosphatidylglycerol (PG). Last, cardiolipin synthase catalyzes the synthesis of cardiolipin by transferring a phosphatidyl group from a second CDP-diacylglycerol to PG. It requires a divalent metal cation cofactor.

Steps:
1. NADH + Dihydroxyacetone phosphate + Hydrogen Ion => NAD + Glycerol 3-phosphate; enzyme: Glycerol-3-phosphate dehydrogenase [NAD(+)], chloroplastic (DHAPRD)
2. Glycerol 3-phosphate + cis-Vaccenoyl-CoA => Coenzyme A + LPA(18:1(11Z)/0:0); enzyme: glycerol-3-phosphate acyltransferase 1 (GPAT1)
3. LPA(18:1(11Z)/0:0) + cis-Vaccenoyl-CoA => Coenzyme A + PA(18:1(11Z)/18:1(11Z)); enzyme: 1-acyl-sn-glycerol-3-phosphate acyltransferase 3 (LPAT3)
4. Transport: PA(18:1(11Z)/18:1(11Z)) [Mitochondrial Outer Membrane] => PA(18:1(11Z)/18:1(11Z)) [Mitochondrial Inner Membrane]
5. Cytidine triphosphate + PA(18:1(11Z)/18:1(11Z)) => Pyrophosphate + CDP-DG(18:1(11Z)/18:1(11Z)); enzyme: Phosphatidate cytidylyltransferase 1 (CDS1); EC 2.7.7.41
6. CDP-DG(18:1(11Z)/18:1(11Z)) + Glycerol 3-phosphate => Cytidine monophosphate + PGP(18:1(11Z)/18:1(11Z)); enzyme: CDP-diacylglycerol--glycerol-3-phosphate 3-phosphatidyltransferase 1, chloroplastic (PGP1); EC 2.7.8.5
7. Water + PGP(18:1(11Z)/18:1(11Z)) => Phosphate + PG(18:1(11Z)/18:1(11Z)); enzyme: Putative dual specificity protein phosphatase DSP8 (AT2G35680)
8. CDP-DG(18:1(11Z)/18:1(11Z)) + PG(18:1(11Z)/18:1(11Z)) => Cytidine monophosphate + CL(18:1(11Z)/18:1(11Z)/18:1(11Z)/18:1(11Z)); enzyme: Cardiolipin synthase (CMP-forming), mitochondrial (CLS)

Linked pathways:
Glycolysis via Dihydroxyacetone phosphate

Proteins:
Cardiolipin synthase (CMP-forming), mitochondrial (CLS, Q93YW7); Phosphatidate cytidylyltransferase 1 (CDS1, O04928); 1-acyl-sn-glycerol-3-phosphate acyltransferase 3 (LPAT3, Q9SYC8); Putative dual specificity protein phosphatase DSP8 (AT2G35680, Q9ZQP1); glycerol-3-phosphate acyltransferase 1 (GPAT1, Q9SHJ5); CDP-diacylglycerol--glycerol-3-phosphate 3-phosphatidyltransferase 1, chloroplastic (PGP1, O80952); Glycerol-3-phosphate dehydrogenase [NAD(+)] 1, chloroplastic (DHAPRD, Q9SCX9)

Metabolites:
CDP-DG(18:1(11Z)/18:1(11Z)); CL(18:1(11Z)/18:1(11Z)/18:1(11Z)/18:1(11Z)); Coenzyme A; Cytidine monophosphate; Cytidine triphosphate; Dihydroxyacetone phosphate; Glycerol 3-phosphate; Hydrogen Ion; LPA(18:1(11Z)/0:0); NAD; NADH; PA(18:1(11Z)/18:1(11Z)); PG(18:1(11Z)/18:1(11Z)); PGP(18:1(11Z)/18:1(11Z)); Phosphate; Pyrophosphate; Water; cis-Vaccenoyl-CoA

References:
PMID 22409430, PMID 22303259